B_wexlerae (DriesClose/Validation-PaRMMoSaHN): L-isoleucine biosynthesis III
Organism: an organism or community that the file does not name
21 reactions and 6 genes.

1. L-Leucine:2-oxoglutarate aminotransferase (rxn00806_c0), EC 2.6.1.42
   2-Oxoglutarate + L-Leucine ⇌ L-Glutamate + 4MOP  (cytosol)
   Genes: KMAKEL_03075

2. L-Valine:2-oxoglutarate aminotransferase (rxn00903_c0), EC 2.6.1.42
   2-Oxoglutarate + L-Valine ⇌ L-Glutamate + 3-Methyl-2-oxobutanoate  (cytosol)
   Genes: KMAKEL_03075

3. L-Isoleucine:2-oxoglutarate aminotransferase (rxn01575_c0), EC 2.6.1.42
   2-Oxoglutarate + L-Isoleucine ⇌ L-Glutamate + 3MOP  (cytosol)
   Genes: KMAKEL_03075

4. (R)-2,3-Dihydroxy-3-methylbutanoate:NADP+ oxidoreductase (isomerizing) (rxn15466_c0), EC 1.1.1.86, 1.1.1.89
   NADP + (2R)-2,3-dihydroxy-3-methylbutanoate ⇌ H+ + NADPH + (2S)-2-hydroxy-2-methyl-3-oxobutanoate  (cytosol)
   Genes: KMAKEL_00840

5. (S)-2-Acetolactate pyruvate-lyase (carboxylating) (rxn15491_c0), EC 2.2.1.6, 4.1.3.18
   TPP + (2S)-2-hydroxy-2-methyl-3-oxobutanoate ⇌ Pyruvate + 2-Hydroxyethyl-ThPP  (cytosol)
   Genes: KMAKEL_08775 or KMAKEL_13665 or KMAKEL_18095

6. pyruvate:pyruvate acetaldehydetransferase (decarboxylating) (rxn00003_c0), EC 2.2.1.6, 4.1.3.18
   H+ + 2 Pyruvate → CO2 + ALCTT  (cytosol)
   Genes: KMAKEL_08775 or KMAKEL_13665 or KMAKEL_18095

7. 2-Acetolactate pyruvate-lyase (carboxylating) (rxn02185_c0), EC 2.2.1.6, 4.1.3.18
   ALCTT + TPP ⇌ Pyruvate + 2-Hydroxyethyl-ThPP  (cytosol)
   Genes: KMAKEL_08775 or KMAKEL_13665 or KMAKEL_18095

8. pyruvate:thiamin diphosphate acetaldehydetransferase (decarboxylating) (rxn00011_c0), EC 2.2.1.6, 4.1.3.18
   H+ + Pyruvate + TPP → CO2 + 2-Hydroxyethyl-ThPP  (cytosol)
   Genes: KMAKEL_08775 or KMAKEL_13665 or KMAKEL_18095

9. (S)-2-Aceto-2-hydroxybutanoate pyruvate-lyase (carboxylating) (rxn03194_c0), EC 2.2.1.6, 4.1.3.18
   2-Hydroxyethyl-ThPP + 2-Oxobutyrate ⇌ TPP + 2-Aceto-2-hydroxybutanoate  (cytosol)
   Genes: KMAKEL_08775 or KMAKEL_13665 or KMAKEL_18095

10. (S)-2-Aceto-2-hydroxybutanoate:NADP+ oxidoreductase (isomerizing) (rxn03436_c0), EC 1.1.1.86, 1.1.1.89
   2-Aceto-2-hydroxybutanoate ⇌ (R)-3-Hydroxy-3-methyl-2-oxopentanoate  (cytosol)
   Genes: KMAKEL_00840

11. (R)-2,3-Dihydroxy-3-methylpentanoate:NADP+ oxidoreductase (isomerizing) (rxn03435_c0), EC 1.1.1.86, 1.1.1.89
   NADP + 2,3-Dihydroxy-3-methylvalerate ⇌ H+ + NADPH + (R)-3-Hydroxy-3-methyl-2-oxopentanoate  (cytosol)
   Genes: KMAKEL_00840

12. ketol-acid reductoisomerase (2-Acetolactate) (rxn08764_c0), EC 1.1.1.86, 1.1.1.89
   H+ + NADPH + 2-Aceto-2-hydroxybutanoate ⇌ NADP + 2,3-Dihydroxy-3-methylvalerate  (cytosol)
   Genes: KMAKEL_00840

13. (R)-2,3-Dihydroxy-3-methylpentanoate hydro-lyase (rxn03437_c0), EC 4.2.1.9
   2,3-Dihydroxy-3-methylvalerate → H2O + 3MOP  (cytosol)
   Genes: KMAKEL_18090

14. dihydroxy-acid dehydratase (2,3-dihydroxy-3-methylpentanoate) (rxn09889_c0), EC 4.2.1.9
   2,3-Dihydroxy-3-methylvalerate → H2O + (R)-2-Oxo-3-methylpentanoate  (cytosol)
   Genes: KMAKEL_18090

15. pyruvate:2-oxobutanoate acetaldehydetransferase (decarboxylating) (rxn08043_c0), EC 2.2.1.6, 4.1.3.18
   H+ + Pyruvate + 2-Oxobutyrate → CO2 + 2-Aceto-2-hydroxybutanoate  (cytosol)
   Genes: KMAKEL_08775 or KMAKEL_13665 or KMAKEL_18095

16. pyruvate:pyruvate acetaldehydetransferase (decarboxylating) (rxn15021_c0), EC 2.2.1.6, 4.1.3.18
   H+ + 2 Pyruvate → CO2 + (2S)-2-hydroxy-2-methyl-3-oxobutanoate  (cytosol)
   Genes: KMAKEL_08775 or KMAKEL_13665 or KMAKEL_18095

17. (S)-2-Acetolactate methylmutase (rxn15511_c0), EC 1.1.1.86, 1.1.1.89
   (2S)-2-hydroxy-2-methyl-3-oxobutanoate ⇌ 2-Oxo-3-hydroxyisovalerate  (cytosol)
   Genes: KMAKEL_00840

18. (R)-2,3-Dihydroxy-3-methylbutanoate:NADP+ oxidoreductase (isomerizing) (rxn03068_c0), EC 1.1.1.86, 1.1.1.89
   NADP + 2,3-Dihydroxy-isovalerate ⇌ H+ + NADPH + 2-Oxo-3-hydroxyisovalerate  (cytosol)
   Genes: KMAKEL_00840

19. 2,3-Dihydroxy-3-methylbutanoate:NADP+ oxidoreductase (isomerizing) (rxn02186_c0), EC 1.1.1.86, 1.1.1.89
   H+ + ALCTT + NADPH → NADP + 2,3-Dihydroxy-isovalerate  (cytosol)
   Genes: KMAKEL_00840

20. 2,3-Dihydroxy-3-methylbutanoate hydro-lyase (rxn00898_c0), EC 4.2.1.9
   2,3-Dihydroxy-isovalerate → H2O + 3-Methyl-2-oxobutanoate  (cytosol)
   Genes: KMAKEL_18090

21. (R)-2,3-Dihydroxy-3-methylbutanoate hydro-lyase (rxn15467_c0), EC 4.2.1.9
   (2R)-2,3-dihydroxy-3-methylbutanoate → H2O + 3-Methyl-2-oxobutanoate  (cytosol)
   Genes: KMAKEL_18090